iEH410 (abhineet-agarwal/iGEM-IITB): Reactions with no subsystem
Organism: an organism or community that the file does not name
201 reactions.

reaction | equation | compartment | EC | gene rule | PMID
4R5AU.SYNT2: 5-Amino-6-(1-D-ribitylamino)uracil Synthetase | 5 H2O + NADPH + GTP -> NADP+ + Formate + Diphosphate + Ammonia (Ammoniak) + 4-(1-D-Ribitylamino)-5-aminouracil + phosphate + H+ | cytoplasm | - | - | -
DMLZ.SYNT: " | 4-(1-D-Ribitylamino)-5-aminouracil + 3,4-dihydroxy-2-butanone 4-phosphate -> 2 H2O + phosphate + 6,7-Dimethyl-8-(1-D-ribityl)lumazine | cytoplasm | - | - | -
RIBFLV.SYNT: riboflavin synthase | 2 6,7-Dimethyl-8-(1-D-ribityl)lumazine -> 4-(1-D-Ribitylamino)-5-aminouracil + Riboflavin | cytoplasm | - | - | -
LMWM.BIOM: Low Molecular Weight Metabolites Biomass | 0.000223 chorismate + 0.52414 L-Arabinose + 0.6969 D-Galactose + 0.000223 5,6,7,8-Tetrahydrofolate + 0.000223 Riboflavin + 0.000223 FAD + 0.000223 10-Formyltetrahydrofolate + 0.000223 5,10-Methylenetetrahydrofolate + 0.32836 D-Mannose 6-phosphate + 0.000223 5-Methyltetrahydrofolate -> low molecular weight molecules | cytoplasm | - | - | -
biomass reaction for E.huxleyi in exp growth phase with high Irradiation during light phase (200µE /m^2*s) | 1.006 H+ + ATP maintenance (growth-associated); autotroph Clamyd. Rein + 0.44222 Protein biomass 1s; autotroph Clamyd. Rein + 0.58827 lipid biomass precursor; Co2 [16,3mmol/1000L]; d7 cultivation, 200microE logphase + 0.71108 long chain metabolites biomass + 1.372 low molecular weight molecules -> biomasse ,logarithmic growth, high irradiation 200m�E, during 16h light phase | cytoplasm | - | - | -
biomass reaction for E.huxleyi in exp growth phase with high Irradiation during light phase (200µE /m^2*s) | 0.98997 H+ + ATP maintenance (growth-associated); autotroph Clamyd. Rein + 1.3386 Protein biomass 1s; autotroph Clamyd. Rein + 0.55126 lipid biomass precursor; Co2 [16,3mmol/1000L]; d7 cultivation, 200microE logphase + 0.36632 long chain metabolites biomass + 1.5383 low molecular weight molecules -> biomasse ,logarithmic growth, high irradiation 200m�E, during 24 day and night phase | cytoplasm | - | - | -
biomass reaction for E.huxleyi in exp growth phase with low Irradiation during 16h light phase (50µE /m^2*s) | 0.98223 H+ + ATP maintenance (growth-associated); autotroph Clamyd. Rein + 0.79948 Protein biomass 1s; autotroph Clamyd. Rein + 0.63279 lipid biomass precursor; Co2 [16,3mmol/1000L]; d7 cultivation, 200microE logphase + 0.49194 long chain metabolites biomass + 1.4736 low molecular weight molecules -> biomasse ,logarithmic growth, low irradiation 50m�E, during 16h light phase | cytoplasm | - | - | -
biomass reaction for E.huxleyi in exp growth phase with high Irradiation during light phase (200µE /m^2*s) | 0.72836 H+ + ATP maintenance (growth-associated); autotroph Clamyd. Rein + 1.8695 Protein biomass 1s; autotroph Clamyd. Rein + 0.67052 lipid biomass precursor; Co2 [16,3mmol/1000L]; d7 cultivation, 200microE logphase + 0.30087 long chain metabolites biomass + 1.2306 low molecular weight molecules -> biomasse ,logarithmic growth, low irradiation 50m�E, during 24 day and night phase | cytoplasm | - | - | -
LMWM.DEGRAD: Low Molecular Weight Metabolites  Degradation | low molecular weight molecules -> 0.000223 chorismate + 0.52414 L-Arabinose + 0.6969 D-Galactose + 0.32836 D-Mannose 6-phosphate | cytoplasm | - | - | -
ARAB.ISO: L-arabinose isomerase | L-Ribulose <-> L-Arabinose | cytoplasm | - | - | -
ADCHO.SYNT: aminodeoxychorismate synthase | chorismate + L-Glutamine -> L-Glutamate + 4-amino-4-deoxychorismate | cytoplasm | - | - | -
ADCHO.LYASE: aminodeoxychorismate lyase | 4-amino-4-deoxychorismate -> H+ + pyruvate + 4-Aminobenzoate | cytoplasm | - | - | -
ACALTRANSF: acetaldehydetransferase (decarboxylating) | H+ + pyruvate + 2-Oxobutanoate <-> CO2 + (S)-2-Aceto-2-hydroxybutanoate | cytoplasm | - | - | -
ALAC.SYNT3: acetolactate synthase | H+ + 2 pyruvate -> CO2 + (S)-2-Acetolactate | cytoplasm | - | - | -
ALACREDISO: acetolactate reductoisomerase | (S)-2-Acetolactate <-> 3-Hydroxy-3-methyl-2-oxobutanoate | cytoplasm | - | - | -
REDISO: reductoisomerase | NADPH + H+ + 3-Hydroxy-3-methyl-2-oxobutanoate <-> NADP+ + (R)-2,3-Dihydroxy-3-methylbutanoate | cytoplasm | - | - | -
DHAD: dihydroxy-acid dehydratase | (R)-2,3-Dihydroxy-3-methylbutanoate <-> H2O + 3-Methyl-2-oxobutanoate | cytoplasm | - | - | -
IPMLATSYNT: 2-isopropylmalate synthetase | H2O + 3-Methyl-2-oxobutanoate + Acetyl-CoA <-> H+ + CoA + 3-Carboxy-3-hydroxy-4-methylpentanoate | cytoplasm | - | - | -
IPMLATHYDLY: 3-isopropylmalate hydrolyase | 3-Carboxy-3-hydroxy-4-methylpentanoate <-> 3-Carboxy-2-hydroxy-4-methylpentanoate | cytoplasm | - | - | -
IPMLATDH2: 3-isopropylmalate dehydrogenase | NAD+ + 3-Carboxy-2-hydroxy-4-methylpentanoate <-> CO2 + NADH + 4-Methyl-2-oxopentanoate | cytoplasm | - | - | -
LEUSYNT: branched-chain aminotransferase (Leucin biosynthesis) | L-Glutamate + 4-Methyl-2-oxopentanoate <-> 2-Oxoglutarate + L-Leucine | cytoplasm | - | - | -
AB.AKG.AMINOTRANS: 4-aminobutanoate:2-oxoglutarate aminotransferase | 2-Oxoglutarate + 4-Aminobutanoate <-> L-Glutamate + Succinic semialdehyde | cytoplasm | - | - | -
ALT: alanine transaminase | L-Glutamate + pyruvate <-> 2-Oxoglutarate + L-Alanine | cytoplasm | - | - | -
DIAM.PIMEL.SYNT: LL-2.6-Diaminopimelate synthase | H+ + L-Glutamate + pyruvate + NADH + L-Aspartate 4-semialdehyde <-> H2O + 2-Oxoglutarate + NAD+ + LL-2,6-Diaminoheptanedioate | cytoplasm | - | - | -
GLUSYN.irrev: glutamate synthase (NADPH) | NADPH + H+ + 2-Oxoglutarate + L-Glutamine -> NADP+ + 2 L-Glutamate | cytoplasm | - | - | -
GLUN.rev: glutaminase (reversible) | H2O + L-Glutamine <-> L-Glutamate + Ammonium | cytoplasm | - | - | -
GLUPRT.rev: glutamine phosphoribosyldiphosphate amidotransferase | H2O + L-Glutamine + 5-Phospho-alpha-D-ribose 1-diphosphate <-> Diphosphate + L-Glutamate + 5-Phospho-beta-D-ribosylamine | cytoplasm | - | - | -
GLUTKIN: glutamate 5-kinase | L-Glutamate + ATP(4-) <-> ADP + L-Glutamate 5-phosphate | cytoplasm | - | - | -
GLUT.P.RED: beta-glutamylphosphate reductase | NADPH + H+ + L-Glutamate 5-phosphate <-> NADP+ + phosphate + L-Glutamate 5-semialdehyde | cytoplasm | - | - | -
GLURING: Glutamate ring building | L-Glutamate 5-semialdehyde <-> H2O + H+ + 1-Pyrroline-5-carboxylate | cytoplasm | - | - | -
PROLSYNT3: proline oxidase (prolin biosynthesis) | 2 H+ + NADH + 1-Pyrroline-5-carboxylate <-> NAD+ + L-Proline | cytoplasm | - | - | -
PROLSYNT4: proline oxidase (prolin biosynthesis) | NADPH + 2 H+ + 1-Pyrroline-5-carboxylate <-> NADP+ + L-Proline | cytoplasm | - | - | -
PROT.BIOM1.6: Protein Biomass; autotroph Clamyd. Rein | 0.067831 L-Aspartate + 0.081155 L-Glutamate + 0.081155 L-Glutamine + 0.27375 L-Alanine + 0.10296 Glycine + 0.1502 L-Arginine + 0.067831 L-Asparagine + 0.0024225 L-Cysteine + 0.020592 L-Serine + 0.018169 L-Lysine + 0.0012113 L-Histidine + 0.032704 L-Isoleucine + 0.082366 L-Leucine + 0.0024225 L-Methionine + 0.033916 L-Phenylalanine + 0.047239 L-Proline + 0.082366 L-Threonine + 0.0012113 L-Tryptophan + 0.0012113 L-Tyrosine + 0.059352 L-Valine -> 1.2101 H2O + Protein biomass 1s; autotroph Clamyd. Rein | cytoplasm | - | - | -
PROT.DEGRADi: Protein Degradation (irreversible. only AS which could be catabolized) | 1.2101 H2O + Protein biomass 1s; autotroph Clamyd. Rein -> 0.0678 L-Aspartate + 0.0812 L-Glutamate + 0.0812 L-Glutamine + 0.2738 L-Alanine + 0.103 Glycine + 0.0678 L-Asparagine + 0.0024 L-Cysteine + 0.0206 L-Serine + 0.0472 L-Proline + 0.0824 L-Threonine + 0.0012 L-Tryptophan | cytoplasm | - | - | -
AL.GLX.TRANSAM: alanine glyoxylate transaminase | Glyoxylate + L-Alanine -> pyruvate + Glycine | cytoplasm | - | - | -
PRAGSr.ir: phosphoribosylglycinamide synthase | ATP(4-) + Glycine + 5-Phospho-beta-D-ribosylamine -> phosphate + H+ + ADP + N1-(5-Phospho-D-ribosyl)glycinamide | cytoplasm | - | - | -
GARFT.ir: phosphoribosylglycinamide formyltransferase (irreversible) | 10-Formyltetrahydrofolate + N1-(5-Phospho-D-ribosyl)glycinamide -> H+ + 5,6,7,8-Tetrahydrofolate + N2-Formyl-N1-(5-phospho-D-ribosyl)glycinamide | cytoplasm | - | - | -
FTHF.SYNT: 10-formyltetrahydrofolate synthetase | Formate + ATP(4-) + 5,6,7,8-Tetrahydrofolate -> phosphate + ADP + 10-Formyltetrahydrofolate | cytoplasm | - | - | -
IMP.SYNT: AICAR formyltransferase (IMP Biosynthesis) | 5-Amino-1-(5-Phospho-D-ribosyl)imidazole-4-carboxamide + 10-Formyltetrahydrofolate <-> H2O + IMP + 5,6,7,8-Tetrahydrofolate | cytoplasm | - | - | -
PC-C: pyruvate carboxylase | pyruvate + ATP(4-) + Bicarbonate -> phosphate + H+ + Oxaloacetate + ADP | cytoplasm | - | - | -
SER.DEAM: serine deaminase | L-Serine <-> Ammonia (Ammoniak) + H+ + pyruvate | cytoplasm | - | - | -
ADN.AMINOHYD: adenosine aminohydrolase | Ammonia (Ammoniak) + Inosine <-> H2O + Adenosine | cytoplasm | - | - | -
ADN.KIN: adenosine kinase | Adenosine + ATP(4-) -> H+ + ADP + AMP | cytoplasm | - | - | -
AS: asparagine synthetase (glutamine-hydrolysing) | Ammonia (Ammoniak) + L-Aspartate + ATP(4-) <-> Diphosphate + AMP + L-Asparagine | cytoplasm | - | - | -
CBPSYNT: carbamoylphosphat synthetase | H2O + Ammonia (Ammoniak) + CO2 + 2 ATP(4-) <-> phosphate + 2 H+ + 2 ADP + Carbamoyl phosphate | cytoplasm | - | - | -
ASP.CBP.TRANS: aspartate carbamoyltransferase | L-Aspartate + Carbamoyl phosphate -> phosphate + H+ + N-Carbamoyl-L-aspartate | cytoplasm | - | - | -
OCTRANS.irrev: ornithine carbamoyltransferase | L-Ornithine + Carbamoyl phosphate -> phosphate + H+ + L-Citrulline | cytoplasm | - | - | -
ARGSUCSYNT: argininosuccinate synthase | L-Aspartate + ATP(4-) + L-Citrulline <-> Diphosphate + H+ + AMP + N(omega)-(L-Arginino)succinate | cytoplasm | - | - | -
ARGSUCLY: argininosuccinate lyase | N(omega)-(L-Arginino)succinate <-> Fumarate + L-Arginine | cytoplasm | - | - | -
ARGINASE.irrev: arginase | H2O + L-Arginine -> L-Ornithine + Urea | cytoplasm | - | - | -
ORN.AM.TRANS: ornithine aminotransferase | L-Glutamate + L-Glutamate 5-semialdehyde <-> 2-Oxoglutarate + L-Ornithine | cytoplasm | - | - | -
GLUTSYNT: Glutamate dehydrogenase (NadpH.) ; Glutamatesynthesis | NADPH + H+ + 2-Oxoglutarate + Ammonium <-> H2O + NADP+ + L-Glutamate | cytoplasm | - | - | -
GLUTSYNT2: Glutamate dehydrogenase (NadH.) ; Glutamatesynthesis | H+ + 2-Oxoglutarate + NADH + Ammonium <-> H2O + L-Glutamate + NAD+ | cytoplasm | - | - | -
GOA: Glycine:2-oxoglutarate aminotransferase | L-Glutamate + Glyoxylate -> 2-Oxoglutarate + Glycine | cytoplasm | - | - | -
VALSYNT: Valine Synthetase ( branched-chain-amino-acid transaminase) | L-Glutamate + 3-Methyl-2-oxobutanoate <-> 2-Oxoglutarate + L-Valine | cytoplasm | - | - | -
IGP.SYNT: Imidazole glycerol phosphate synthase | L-Glutamine + 5-[(5-phospho-1-deoxyribulos-1-ylamino)methylideneamino]-1-(5-phosphoribosyl)imidazole-4-carboxamide <-> H+ + L-Glutamate + 5-Amino-1-(5-Phospho-D-ribosyl)imidazole-4-carboxamide + D-erythro-1-(Imidazol-4-yl)glycerol 3-phosphate | cytoplasm | - | - | -
AICAR.SYNT: adenylosuccinate lyase (aicar Synthese) | (S)-2-[5-Amino-1-(5-phospho-D-ribosyl)imidazole-4-carboxamido]succinate <-> Fumarate + 5-Amino-1-(5-Phospho-D-ribosyl)imidazole-4-carboxamide | cytoplasm | - | - | -
SERSYNir: Serin biosynthesis | H2O + L-Glutamate + NAD+ + 3-Phospho-D-glycerate -> phosphate + H+ + 2-Oxoglutarate + NADH + L-Serine | cytoplasm | - | - | -
CYSTASYNT: cystathionine beta-synthase | L-Serine + L-Homocysteine <-> H2O + L-Cystathionine | cytoplasm | - | - | -
CYSTHIO: cystathionase | H2O + L-Cystathionine <-> 2-Oxobutanoate + L-Cysteine + Ammonium | cytoplasm | - | - | -
THREODEAM: L-threonine deaminase | L-Threonine <-> 2-Oxobutanoate + Ammonium | cytoplasm | - | - | -
TRPSYNT: Tryptophane synthesis | chorismate + L-Glutamine + L-Serine + 5-Phospho-alpha-D-ribose 1-diphosphate <-> H2O + Diphosphate + H+ + L-Glutamate + pyruvate + CO2 + Glyceraldehyde 3-phosphate + Hydroxide Ion + L-Tryptophan | cytoplasm | - | - | -
G3PDHirr: glyceraldehyde-3-phosphate dehydrogenase (NADP+) | H2O + NADP+ + Glyceraldehyde 3-phosphate -> NADPH + 2 H+ + 3-Phospho-D-glycerate | cytoplasm | - | - | -
GLYC-R.KIN: glycerate 3-kinase | ATP(4-) + (R)-Glycerate <-> H+ + ADP + 3-Phospho-D-glycerate | cytoplasm | - | - | -
H2O.EQ: h2o equilibrium | H+ + Hydroxide Ion <-> H2O | cytoplasm | - | - | -
URASE: urease | H2O + Urea -> 2 Ammonia (Ammoniak) + CO2 | cytoplasm | - | - | -
DCTP.DEAM: dCMP Deaminase | H2O + dCMP <-> Ammonia (Ammoniak) + dUMP | cytoplasm | - | - | -
TMD.SYNT: thymidylate synthase | dUMP + 5,10-Methylenetetrahydrofolate <-> 7,8-Dihydrofolate + dTMP | cytoplasm | - | - | -
NH4.EQ: Ammonium ammonia equilibrium (cytoplasma) | Ammonia (Ammoniak) + H+ <-> Ammonium | cytoplasm | - | - | -
ASP.KIN: aspartate kinase | L-Aspartate + ATP(4-) -> ADP + 4-Phospho-L-aspartate | cytoplasm | - | - | -
ASPSA.DH: aspartate-semialdehyde dehydrogenase | NADPH + H+ + 4-Phospho-L-aspartate <-> NADP+ + phosphate + L-Aspartate 4-semialdehyde | cytoplasm | - | - | -
CTPS3: CTP synthase (glutamine) | H2O + L-Glutamine + ATP(4-) + UTP -> phosphate + 2 H+ + L-Glutamate + ADP + CTP | cytoplasm | - | - | -
LCM.BIOM1.6: Long Chain Molecules Biomass | 0.33771 H2O + 0.10421 GTP + 0.058616 ATP(4-) + 0.058616 UTP + 0.10421 CTP + 0.0064079 1,3-beta-D-Glucan + 0.0021191 dATP + 0.0021191 dTTP + 0.0039356 dCTP + 0.0039356 dGTP -> 0.33771 Diphosphate + long chain metabolites biomass | cytoplasm | - | - | -
LCM.DEGRAD: Long Chain Molecules Degradation | long chain metabolites biomass -> 0.0064079 1,3-beta-D-Glucan | cytoplasm | - | - | -
GLUC(300).HYD: 1.3-beta-D-glucan glucanohydrolase | 300 H2O + 1,3-beta-D-Glucan -> 300 glukose | cytoplasm | - | - | -
GLUC.SYN(300): 1.3-beta-glucan synthase (300) | 299 UDPglucose + glukose -> H2O + 299 H+ + 1,3-beta-D-Glucan + 299 UDP | cytoplasm | - | - | -
GMP.SYNT: GMP synthase | H2O + L-Glutamine + ATP(4-) + Xanthosine 5'-phosphate -> Diphosphate + 2 H+ + L-Glutamate + AMP + GMP | cytoplasm | - | - | -
GMP.REDirr: GMP reductase | NADPH + H+ + GMP -> NADP+ + Ammonia (Ammoniak) + IMP | cytoplasm | - | - | -
SSAL.DH: succinate-semialdehyde dehydrogenase (NADP) | H2O + NADP+ + Succinic semialdehyde <-> NADPH + 2 H+ + Succinate | cytoplasm | - | - | -
CHOR.SYNT4: chorismate synthesis | NADPH + ATP(4-) + D-Erythrose 4-phosphate + 2 Phosphoenolpyruvate <-> NADP+ + 4 phosphate + chorismate + ADP | cytoplasm | - | - | -
FOR.DH: Formate dehydrogenase (oxidoreductase) | Formate + NAD+ <-> CO2 + NADH | cytoplasm | - | - | -
ALDH-NADP: aldehyde dehydrogenase (NADP+ ) | H2O + NADP+ + Acetaldehyde <-> NADPH + 2 H+ + Acetate | cytoplasm | - | - | -
ALK.PHOS: alkaline phosphatase | 3 H2O + 2-Amino-4-hydroxy-6-(erythro-1,2,3-trihydroxypropyl)dihydropteridine triphosphate -> 3 phosphate + 2 H+ + Dihydroneopterin | cytoplasm | - | - | -
DIHY.ALDO: dihydroneopterin aldolase | Dihydroneopterin -> Glycolaldehyde + 2-Amino-4-hydroxy-6-hydroxymethyl-7,8-dihydropteridine | cytoplasm | - | - | -
GCAL.DH: Glycolaldehyde dehydrogenase | H2O + NAD+ + Glycolaldehyde -> 2 H+ + NADH + Glycolate | cytoplasm | - | - | -
GLYCLT.DH: glycolate dehydrogenase (glycolate oxidase) | O2 + Glycolate -> Glyoxylate + Hydrogen peroxide | cytoplasm | - | - | -
AMP.DEAM.ir: AMP deaminase | H2O + AMP -> Ammonia (Ammoniak) + IMP | cytoplasm | - | - | -
BETA-OX3-M: beta oxidation of fatty acid -coa.replacement (Mitochondria) | 8.123 CoA + 8.123 NAD+ + fatty acid replacement [16,3mmol/1000L] + 8.123 H2O + 5.28 FAD -> 9.123 Acetyl-CoA + 8.123 NADH + 8.123 H+ + 5.28 FADH2 | mitochondrion | - | - | -
ACS-M: mitochondrial Acetyl-Coa Synthetase (Ligase) | CoA + Acetate + ATP(4-) <-> AMP + Diphosphate + Acetyl-CoA | mitochondrion | - | - | -
CS-M: citrate synthase | Acetyl-CoA + H2O + Oxaloacetate -> Citrate + CoA + H+ | mitochondrion | - | - | -
ACO: Aconitase | Citrate <-> Isocitrate | mitochondrion | - | - | -
IC.DH-M: isocitrate dehydrogenase (NAD) (Mitochondrion) | Isocitrate + NAD+ <-> NADH + CO2 + 2-Oxoglutarate | mitochondrion | - | - | -
IC.DH1-M: isocitrate dehydrogenase (NADP) (mitochondrion) | Isocitrate + NADP+ <-> CO2 + NADPH + 2-Oxoglutarate | mitochondrion | - | - | -
OXDHC: 2 oxoglutarate Dehydrogenase complex | CoA + NAD+ + 2-Oxoglutarate -> NADH + CO2 + Succinyl-CoA | mitochondrion | - | - | -
SUCOAS-M: succinyl-CoA synthetase (GDP-forming) | CoA + Succinate + GTP <-> phosphate + Succinyl-CoA + GDP | mitochondrion | - | - | -
SATase-M: L-serine acetyltransferase (Mitochondrium) | Acetyl-CoA + L-Serine <-> CoA + O-Acetyl-L-serine | mitochondrion | - | - | -
CYSSYNT-M: cysteine synthetase  (mitochondrion) | O-Acetyl-L-serine + Hydrogen sulfide <-> Acetate + H+ + L-Cysteine | mitochondrion | - | - | -
(22:6) desaturase (chloroplastide) | 6 H+ + 6 O2 + 6 NADH <-> 12 H2O + 6 NAD+ | chloroplastide | - | - | -
CALCI-2-O: calcification | Bicarbonate + Calcium -> H+ + calciumcarbonat | coccolith vesicle | - | - | -
DHAHL: dihydroxy-acid hydrolyase | (R)-2,3-Dihydroxy-3-methylpentanoate <-> H2O + (S)-3-Methyl-2-oxopentanoate | cytoplasm | - | - | -
DHOOAT.DH: dihydroorotate dehydrogenase | NAD+ + (S)-Dihydroorotate <-> H+ + NADH + Orotate | cytoplasm | - | - | -
ENO1-H: enolase (chloroplastide) | D-Glycerate 2-phosphate <-> H2O + Phosphoenolpyruvate | chloroplastide | - | - | -
PYK-H: pyruvate kinase (chloroplastide) | H+ + ADP + Phosphoenolpyruvate -> ATP(4-) + pyruvate | chloroplastide | - | - | -
ACS-H: acetyl-CoA synthetase (chloroplastide) | Acetate + ATP(4-) + CoA <-> AMP + Diphosphate + Acetyl-CoA | chloroplastide | - | - | -
C14:0 fatty acid synthesis (chloroplastide) | 6 ATP(4-) + 7 Acetyl-CoA + 12 NADPH + H2O + 5 H+ -> 7 CoA + 12 NADP+ + 6 ADP + 6 phosphate | chloroplastide | - | - | -
C16:0 fatty acid synthesis (chloroplastide) | 7 ATP(4-) + 8 Acetyl-CoA + 14 NADPH + H2O + 6 H+ -> 8 CoA + 14 NADP+ + 7 ADP + 7 phosphate + Hexadecanoate (n-C16:0) | chloroplastide | - | - | -
FA.REPL_16_3_f: Fatty Acid Replacement, CO2 concentration [16,3 mmol/1000L] | 0.079 Hexadecanoate (n-C16:0) + 0.006 octadecanoate (n-C18:0) + 0.211 octadecenoate (n-C18:1) + 0.056 Octadecadienoate (n-C18:2) + 0.057 Octadecatrienoic acid (n-C18:3) + 0.075 Octadecatetraenic acid (n-C18:4) + 0.099 Octadecapentaic acid (n-C18:5) -> fatty acid replacement [16,3mmol/1000L] | chloroplastide | - | - | -
FA.REPL.COA.SYNT_d: Fatty Acid Replacement-CoA Synthetase | ATP(4-) + CoA + fatty acid replacement [16,3mmol/1000L] -> AMP + Diphosphate + fatty acid replacement [16,3mmol/1000L] | chloroplastide | - | - | -
LIPID.CHLORO-H: Lipid biomass (log) (Chloroplastide) | 0.25358 H2O + 0.0036923 fatty acid replacement [16,3mmol/1000L] + 0.52305 fatty acid replacement [16,3mmol/1000L] + 0.25888 Glyceraldehyde 3-phosphate + 0.011987 CTP + 0.033764 UDP-6-sulfoquinovose + 0.26699 UDPgalactose -> 0.52305 CoA + 0.26699 phosphate + 0.011987 CMP + 0.30075 UDP + lipid biomass precursor; Co2 [16,3mmol/1000L]; d7 cultivation, 200microE logphase | chloroplastide | - | - | -
C18:0 fatty acid synthesis (chloroplastide) | 8 ATP(4-) + 9 Acetyl-CoA + 16 NADPH + H2O + 7 H+ -> 9 CoA + 16 NADP+ + 8 ADP + 8 phosphate + octadecanoate (n-C18:0) | chloroplastide | - | - | -
(18:1) desaturase (chloroplastide) | H+ + octadecanoate (n-C18:0) + O2 + NADH <-> 2 H2O + NAD+ + octadecenoate (n-C18:1) | chloroplastide | - | - | -
(18:2) desaturase (chloroplastide) | H+ + O2 + NADH + octadecenoate (n-C18:1) <-> 2 H2O + NAD+ + Octadecadienoate (n-C18:2) | chloroplastide | - | - | -
(18:3) desaturase (chloroplastide) | H+ + O2 + NADH + Octadecadienoate (n-C18:2) <-> 2 H2O + NAD+ + Octadecatrienoic acid (n-C18:3) | chloroplastide | - | - | -
(18:4) desaturase (chloroplastide) | H+ + O2 + NADH + Octadecatrienoic acid (n-C18:3) <-> 2 H2O + NAD+ + Octadecatetraenic acid (n-C18:4) | chloroplastide | - | - | -
(18:5) desaturase (chloroplastide) | H+ + O2 + NADH + Octadecatetraenic acid (n-C18:4) <-> 2 H2O + NAD+ + Octadecapentaic acid (n-C18:5) | chloroplastide | - | - | -
(22:0) fatty acid synthesis (chloroplastide) | 10 ATP(4-) + 11 Acetyl-CoA + 20 NADPH + H2O + 9 H+ -> 11 CoA + 20 NADP+ + 10 ADP + 10 phosphate | chloroplastide | - | - | -
GLNS-H: glutamine synthetase (chloroplast) | ATP(4-) + L-Glutamate + Ammonium -> H+ + ADP + phosphate + L-Glutamine | chloroplastide | - | - | -
PFK-H: phosphofructokinase (Chloroplast) | ATP(4-) + D-Fructose 6-phosphate -> H+ + ADP + D-Fructose 1,6-bisphosphate | chloroplastide | - | - | -
FBA-H: fructose-bisphosphate aldolase (Chloroplast) | D-Fructose 1,6-bisphosphate <-> Glyceraldehyde 3-phosphate + Dihydroxyacetone phosphate | chloroplastide | - | - | -
FBA2-H: fructose-bisphosphate aldolase (Chlorplast) | Sedoheptulose 1,7-bisphosphate <-> Dihydroxyacetone phosphate + D-Erythrose 4-phosphate | chloroplastide | - | - | -
TPI-H: triose-phosphate isomerase (Chloroplast) | Dihydroxyacetone phosphate <-> Glyceraldehyde 3-phosphate | chloroplastide | - | - | -
G3P.DH-H: glyceraldehyde-3-phosphate dehydrogenase (Chloroplast) | NADP+ + phosphate + Glyceraldehyde 3-phosphate <-> NADPH + H+ + 3-Phospho-D-glyceroyl phosphate | chloroplastide | - | - | -
G3PDH-H: glyceraldehyde-3-phosphate dehydrogenase (Chloroplast) | phosphate + NAD+ + Glyceraldehyde 3-phosphate <-> H+ + NADH + 3-Phospho-D-glyceroyl phosphate | chloroplastide | - | - | -
PGKrev-H: phosphoglycerate kinase (chloroplast) | ATP(4-) + 3-Phospho-D-glycerate <-> ADP + 3-Phospho-D-glyceroyl phosphate | chloroplastide | - | - | -
TALA-H: transaldolase (Chloroplast) | Glyceraldehyde 3-phosphate + Sedoheptulose 7-phosphate <-> D-Erythrose 4-phosphate + D-Fructose 6-phosphate | chloroplastide | - | - | -
TKT2-H: transketolase (Chloroplast) | D-Erythrose 4-phosphate + D-Xylulose 5-phosphate <-> Glyceraldehyde 3-phosphate + D-Fructose 6-phosphate | chloroplastide | - | - | -
PGI-H: glucose-6-phosphate isomerase | D-Glucose 6-phosphate <-> D-Fructose 6-phosphate | chloroplastide | - | - | -
TKT1-H: transketolase (Chloroplast) | D-Xylulose 5-phosphate + alpha-D-Ribose 5-phosphate <-> Glyceraldehyde 3-phosphate + Sedoheptulose 7-phosphate | chloroplastide | - | - | -
FBP-H: fructose-bisphosphatase | H2O + D-Fructose 1,6-bisphosphate -> phosphate + D-Fructose 6-phosphate | chloroplastide | - | - | -
PRKB-H: phosphoribulokinas (Chloroplast) | ATP(4-) + D-Ribulose 5-phosphate -> H+ + ADP + D-Ribose 1,5-bisphosphate | chloroplastide | - | - | -
RubisCO-H: RubisCO Co2 fixation | H2O + CO2 + D-Ribose 1,5-bisphosphate -> 2 H+ + 2 3-Phospho-D-glycerate | chloroplastide | - | - | -
PGM-H: phosphoglycerate mutase (chloroplastide) | D-Glycerate 2-phosphate <-> 3-Phospho-D-glycerate | chloroplastide | - | - | -
RubisOX-H: RubisOX Photorespiration | O2 + D-Ribose 1,5-bisphosphate -> 2 H+ + 3-Phospho-D-glycerate + 2-Phosphoglycolate | chloroplastide | - | - | -
PGLYCP-H: Phosphoglycolate phosphatase (Chloroplast) | H2O + 2-Phosphoglycolate -> phosphate + Glycolate | chloroplastide | - | - | -
PDH-H: pyruvate dehydrogenase Complex (Chloroplastide) | CoA + NAD+ + pyruvate -> Acetyl-CoA + NADH + CO2 | chloroplastide | - | - | -
FER.OXRED-H: Ferredoxin:NADP+ oxidoreductase (Chloroplastides) | H+ + NADP+ + 2 Reduced ferredoxin <-> NADPH + 2 Oxidized ferredoxin | chloroplastide | - | - | -
SULFRED-O: sulfite reductase (ferredoxin) (Chloroplastides) | 8 H+ + 6 Reduced ferredoxin + Sulfite <-> 3 H2O + 6 Oxidized ferredoxin + Hydrogen sulfide | chloroplastide | - | - | -
FER.OXRED-M: Ferredoxin:NADP+ oxidoreductase (Mitochondrion) | H+ + 2 Reduced ferredoxin + NADP+ <-> NADPH + 2 Oxidized ferredoxin | mitochondrion | - | - | -
SULFRED-M: sulfite reductase (ferredoxin) (Mitochondrium) | 8 H+ + 6 Reduced ferredoxin + Sulfite <-> 3 H2O + Hydrogen sulfide + 6 Oxidized ferredoxin | mitochondrion | - | - | -
FMN.HYD: FMN Phosphatase; riboflavin-5-phosphate phosphohydrolase | H2O + FMN -> phosphate + Riboflavin | cytoplasm | - | - | -
G6PDH2-H: glucose 6-phosphate dehydrogenase (Chloroplast) | NADP+ + D-Glucose 6-phosphate <-> NADPH + H+ + 6-phospho-D-glucono-1,5-lactone | chloroplastide | - | - | -
PGL-H: 6-phosphogluconolactonase (Chloroplast) | H2O + 6-phospho-D-glucono-1,5-lactone -> H+ + 6-Phospho-D-gluconate | chloroplastide | - | - | -
PGD-H: phosphogluconate dehydrogenase (Chloroplast) | NADP+ + 6-Phospho-D-gluconate -> NADPH + CO2 + D-Ribulose 5-phosphate | chloroplastide | - | - | -
RPE-H: ribulose 5-phosphate 3-epimerase (Chloroplast) | D-Ribulose 5-phosphate <-> D-Xylulose 5-phosphate | chloroplastide | - | - | -
RPI-H: ribose-5-phosphate isomerase (Chloroplast) | alpha-D-Ribose 5-phosphate <-> D-Ribulose 5-phosphate | chloroplastide | - | - | -
GALUrev: UTP-glucose-1-phosphate uridylyltransferase | H+ + UTP + D-Glucose 1-phosphate <-> Diphosphate + UDPglucose | cytoplasm | - | - | -
SUCR.SYNT: sucrose synthase | D-Fructose + UDPglucose -> H+ + UDP + Sucrose | cytoplasm | - | - | -
SUCR.HYLA: sucrose glucohydrolase | H2O + Sucrose -> D-Fructose + glukose | cytoplasm | - | - | -
UDP-SQV.SYNT: UDP-sulfoquinovose synthesis | H+ + UDPglucose + Sulfite <-> H2O + UDP-6-sulfoquinovose | cytoplasm | - | - | -
GAl1P.UDP.TRANS: galactose-1-phosphate uridylyltransferase (cytoplasma) | H+ + UTP + alpha-D-Galactose 1-phosphate <-> Diphosphate + UDPgalactose | cytoplasm | - | - | -
UDPGALACTAN.SYNT(300): UDP-Galactan synthesis. UDP-alpha-D-galactose: galactan beta-1.4-D-galactosyltransferase | 300 UDPgalactose -> 299 H+ + UDPgalactan(300) + 299 UDP | cytoplasm | - | - | -
BETA.GAL(300): beta-galactosidase; Galactan galactohydrolase | 299 H2O + UDPgalactan(300) -> 299 D-Galactose + UDPgalactose | cytoplasm | - | - | -
GHMT2r-M: glycine hydroxymethyltransferase (mitochondrion) | 5,6,7,8-Tetrahydrofolate + L-Serine <-> H2O + 5,10-Methylenetetrahydrofolate + Glycine | mitochondrion | - | - | -
GLY.CLVG-M: glycine cleavage (Mitochondrion) | NAD+ + 5,6,7,8-Tetrahydrofolate + Glycine -> NADH + CO2 + 5,10-Methylenetetrahydrofolate + Ammonium | mitochondrion | - | - | -
HCO3E-M: HCO3 equilibration reaction | H2O + CO2 <-> H+ + Bicarbonate | mitochondrion | - | - | -
HISTDH: histidinol dehydrogenase | H2O + 2 NAD+ + L-Histidinol -> 3 H+ + 2 NADH + L-Histidine | cytoplasm | - | - | -
INOST.SYNT: Inositol Synthetase | H2O + D-Glucose 6-phosphate -> phosphate + myo-Inositol | cytoplasm | - | - | -
LIPID.BIOM3: Lipid biomass (log) | lipid biomass precursor; Co2 [16,3mmol/1000L]; d7 cultivation, 200microE logphase + lipid biomass precursor; Co2 [16,3mmol/1000L]; d7 cultivation, 200microE logphase (endoplasmatic reticulum) -> lipid biomass precursor; Co2 [16,3mmol/1000L]; d7 cultivation, 200microE logphase | cytoplasm | - | - | -
LIPASE.LIPID.BIOM_final: Lipase of Lipid.biom2.1; lipid composition after 7 days of growth (log) | 1.1539 H2O + lipid biomass precursor; Co2 [16,3mmol/1000L]; d7 cultivation, 200microE logphase -> 0.26699 D-Galactose + 0.029625 Ethanolamine + 0.058754 Glycerol 3-phosphate + 0.37925 Glycerol + 0.83705 fatty acid replacement [16,3mmol/1000L] | cytoplasm | - | - | -
ETHA.OXI: ethanolamine oxidase | H2O + O2 + Ethanolamine -> Ammonia (Ammoniak) + H+ + Glycolaldehyde + Hydrogen peroxide | cytoplasm | - | - | -
GLYC.OXIRED: Glycerol oxidoreductas | NAD+ + Glycerol <-> H+ + NADH + D-Glyceraldehyde | cytoplasm | - | - | -
GLYALD.OXIRED: Glyceraldehyde oxidoreductase (NAD+) | H2O + NAD+ + D-Glyceraldehyde <-> 2 H+ + NADH + (R)-Glycerate | cytoplasm | - | - | -
LIPID.ER: Lipid biomass (log) (endoplasmatic reticulum) | 0.15515 H2O + 0.15515 Glyceraldehyde 3-phosphate + 0.3103 fatty acid replacement [16,3mmol/1000L] + 0.15515 CTP + 0.13801 L-Serine + 0.0051541 myo-Inositol + 0.32515 S-Adenosyl-L-methionine -> 0.14316 Diphosphate + 0.023975 phosphate + 0.3103 CoA + 0.13801 CO2 + 0.15515 CMP + 0.32515 L-Homocysteine + lipid biomass precursor; Co2 [16,3mmol/1000L]; d7 cultivation, 200microE logphase (endoplasmatic reticulum) | endoplasmic_reticulum | - | - | -
M1Pase_irrev: Mannitol-1-phosphatase | H2O + D-Mannitol 1-phosphate -> phosphate + D-Mannitol | cytoplasm | - | - | -
MnlDH_rev: mannitol dehydrogenase | NAD+ + D-Mannitol <-> H+ + NADH + D-Mannose | cytoplasm | - | - | -
MTHF.RED2ir: methylenetetrahydrofolate reductase (NADPH | NADPH + 2 H+ + 5,10-Methylenetetrahydrofolate -> NADP+ + 5-Methyltetrahydrofolate | cytoplasm | - | - | -
NO2.RED-H: nitrite reductase (chlorplastides) | 7 H+ + 6 Reduced ferredoxin + Nitrite -> 2 H2O + 6 Oxidized ferredoxin + Ammonia (Ammoniak) | chloroplastide | - | - | -
NH4.EQ-H: Ammonium equilibrium reaction (chloroplastide) | H+ + Ammonia (Ammoniak) <-> Ammonium | chloroplastide | - | - | -
NO3.RED: nitrate reductase | H+ + NADH + Nitrate -> H2O + NAD+ + Nitrite | cytoplasm | - | - | -
Ox_Phosph(FADH)i-M: overall Oxidative phosphorilation for FADH in mitochondria | 15 H+ + 10 FADH2 + 15 ADP + 15 phosphate + 5 O2 -> 15 ATP(4-) + 25 H2O + 10 FAD | mitochondrion | - | - | -
GLNS-M: glutamine synthetase (mitochondrion) | ATP(4-) + L-Glutamate + Ammonium -> H+ + ADP + L-Glutamine + phosphate | mitochondrion | - | - | -
Ox_Phosph(NADH)2i-M: overall Oxidative phosphorilation for NADH in mitochondria | 10 NADH + 34 H+ + 24 ADP + 24 phosphate + 5 O2 -> 24 ATP(4-) + 10 NAD+ + 34 H2O | mitochondrion | - | - | -
PEP.TRANS.P.2: Pohosphoenolpyruvate transphosphorylase | H+ + Phosphoenolpyruvate + GDP -> GTP + pyruvate | cytoplasm | - | - | -
PEP.TRANS.P3: phosphoenolpyruvate transphosphorylase | H+ + Phosphoenolpyruvate + dADP -> pyruvate + dATP | cytoplasm | - | - | -
PEP.TRANS.P4: phosphoenolpyruvate transphosphorylase | H+ + Phosphoenolpyruvate + dGDP -> pyruvate + dGTP | cytoplasm | - | - | -
PGD: phosphogluconate dehydrogenase (cytoplasma) | NADP+ + 6-Phospho-D-gluconate -> NADPH + CO2 + D-Ribulose 5-phosphate | cytoplasm | - | - | -
RBL.P.TRANS: D-ribulose 5-phosphotransferase | H+ + ADP + D-Ribulose 5-phosphate <-> ATP(4-) + L-Ribulose | cytoplasm | - | - | -
AMP.KIN: adenylate kinase | ATP(4-) + AMP <-> 2 ADP | cytoplasm | - | - | -
MAIN.BIOM2: ATP maintenance (growth-associated) | 39.24 H2O + 39.24 ATP(4-) -> 39.24 phosphate + 39.24 H+ + 39.24 ADP + ATP maintenance (growth-associated); autotroph Clamyd. Rein | cytoplasm | - | - | -
NGAM2: non growth associated maintenance | 1.5 H2O + 1.5 ATP(4-) -> 1.5 phosphate + 1.5 H+ + 1.5 ADP + non growth associated maintainance metabolite | cytoplasm | - | - | -
PRAI.SYNT: phosphoribosylaminoimidazole synthase | ATP(4-) + 2-(Formamido)-N1-(5-phospho-D-ribosyl)acetamidine -> phosphate + 2 H+ + ADP + 5-amino-1-(5-phospho-D-ribosyl)imidazole | cytoplasm | - | - | -
PRAI.C.rev: phosphoribosylaminoimidazole carboxylase (reversible) | CO2 + 5-amino-1-(5-phospho-D-ribosyl)imidazole <-> H+ + 5-amino-1-(5-phospho-D-ribosyl)imidazole-4-carboxylate | cytoplasm | - | - | -
PRPP.ATP.TRANS: ATP phosphoribosyltransferase | Diphosphate + 1-(5-Phosphoribosyl)-ATP <-> ATP(4-) + 5-Phospho-alpha-D-ribose 1-diphosphate | cytoplasm | - | - | -
PPI.PHOS: Pyrophosphatase | H2O + Diphosphate -> 2 phosphate + H+ | cytoplasm | - | - | -
PR.ATP.DIPHOS: phosphoribosyl-ATP diphosphatase | H2O + 1-(5-Phosphoribosyl)-ATP <-> Diphosphate + H+ + 1-(5-Phosphoribosyl)-AMP | cytoplasm | - | - | -
PRAMP.CYCL: phosphoribosyl-AMP cyclohydrolase | H2O + 1-(5-Phosphoribosyl)-AMP <-> 1-(5-Phosphoribosyl)-5-[(5-phosphoribosylamino)methylideneamino]imidazole-4-carboxamide | cytoplasm | - | - | -
PREDH2: prephenate dehydrogenase | NAD+ + Prephenate <-> CO2 + NADH + 3-(4-Hydroxyphenyl)pyruvate | cytoplasm | - | - | -
PREDHA: prephenate dehydratase | H+ + Prephenate <-> H2O + CO2 + Phenylpyruvate | cytoplasm | - | - | -
Photoreduction2: Photoreduction / lightreaction (extracellular to chloroplastide) | H+ [cytoplasm] + 2 NADP+ [chloroplastide] + 3 ADP [chloroplastide] + 3 phosphate [chloroplastide] + 8 Photon [chloroplastide] -> H2O [cytoplasm] + 3 ATP(4-) [chloroplastide] + 2 NADPH [chloroplastide] + O2 [chloroplastide] | several | - | - | -
SBPASEir: sedoheptulose-bisphosphatase | H2O + Sedoheptulose 1,7-bisphosphate -> phosphate + Sedoheptulose 7-phosphate | cytoplasm | - | - | -
SBPASEir-H: sedoheptulose-bisphosphatase (Chloroplast) | H2O + Sedoheptulose 1,7-bisphosphate -> phosphate + Sedoheptulose 7-phosphate | chloroplastide | - | - | -
SUCD-M: succinate dehydrogenase (FAD) | FAD + Succinate <-> FADH2 + Fumarate | mitochondrion | - | - | -
FUM-M: fumarase | H2O + Fumarate <-> L-Malate | mitochondrion | - | - | -
MAL.DH: Malate dehydrogenase | NAD+ + L-Malate -> NADH + CO2 + pyruvate | mitochondrion | - | - | -
PDH-M: pyruvate dehydrogenase Complex | CoA + NAD+ + pyruvate -> Acetyl-CoA + NADH + CO2 | mitochondrion | - | - | -
MDH-M: malate dehydrogenase | NAD+ + L-Malate <-> NADH + H+ + Oxaloacetate | mitochondrion | - | - | -
dTTP.DEPHOS: dTTP nucleotidohydrolase | H2O + dTTP -> phosphate + H+ + dTDP | cytoplasm | - | - | -
dTDP.DEPHOS: dTDP nucleotidohydrolase | H2O + dTDP -> phosphate + H+ + dTMP | cytoplasm | - | - | -
GTHOrev: glutathione oxidoreductase | NADPH + H+ + Oxidized glutathione <-> NADP+ + 2 Reduced glutathione | cytoplasm | - | - | -
GTHOrev2: glutathione oxidoreductase (nadh) | H+ + NADH + Oxidized glutathione <-> NAD+ + 2 Reduced glutathione | cytoplasm | - | - | -
GTHRD.PEROX: glutathione peroxidase | Hydrogen peroxide + 2 Reduced glutathione -> 2 H2O + Oxidized glutathione | cytoplasm | - | - | -